One subsystem of AGORA2 Escherichia coli BCE002 MS12, a genome-scale metabolic model of Escherichia coli BCE002 MS12, version 2.01: 34 reactions and 41 genes.

1. 2-Aryl-2-methylmalonate carboxy-lyase
   2-Aryl-2-methylmalonate + H+ <=> 2-Arylpropionate + CO2  (cytosol)
   Genes: WP_001283499.1 or ECBCE002MS12_RS10680

2. alcophosphamide:NAD+ oxidoreductase
   Aldophosphamide + H+ + NADH <=> Alcophosphamide + NAD+  (cytosol)
   Genes: WP_000737334.1 or ECBCE002MS12_RS20405 or ECBCE002MS12_RS04270 or ECBCE002MS12_RS04725 or WP_001443420.1 or ECBCE002MS12_RS01105 or WP_001349988.1 or ECBCE002MS12_RS15875

3. 2-carboxybenzaldehyde dehydrogenase
   H2O + NAD+ + o-Formylbenzoic acid <=> 2 H+ + NADH + Phthalate  (cytosol)
   Genes: WP_001289162.1 or WP_000799956.1 or ECBCE002MS12_RS05360

4. Cyclohexylamine:oxygen oxidoreductase (deaminating)
   Cyclohexylamine + H2O + O2 => Cyclohexanone + Hydrogen peroxide + Ammonium  (cytosol)
   Genes: ECBCE002MS12_RS09395 or WP_001094498.1

5. (1-Hydroxycyclohexan-1-yl)acetyl-CoA cyclohexanone-lyase
   (1-Hydroxycyclohexan-1-yl)acetyl-CoA <=> Acetyl-CoA + Cyclohexanone + H+  (cytosol)
   Genes: ECBCE002MS12_RS20285 or WP_001013499.1

6. cis-3-Chloro-2-propene-1-ol:NAD+ oxidoreductase
   cis-3-Chloro-2-propene-1-ol + NAD+ <=> cis-3-Chloroallyl aldehyde + H+ + NADH  (cytosol)
   Genes: WP_001443420.1 or ECBCE002MS12_RS04725 or ECBCE002MS12_RS04270 or ECBCE002MS12_RS20405 or WP_000737334.1 or ECBCE002MS12_RS15875 or WP_001349988.1 or ECBCE002MS12_RS01105

7. Malonyl-CoA:3,4-dichloroaniline N-malonyltransferase
   3,4-Dichloroaniline + Malonyl-CoA <=> N-(3,4-Dichlorophenyl)-malonamate + CoA  (cytosol)
   Genes: WP_000187897.1 or ECBCE002MS12_RS04800

8. Dichloromethane chloride-lyase (chloride-hydrolysing)
   Dichloromethane + H2O <=> 2 Hydrochloric Acid + formaldehyde  (cytosol)
   Genes: ECBCE002MS12_RS03200 or ECBCE002MS12_RS06880 or WP_001701718.1

9. formaldehyde:NAD+ oxidoreductase (mycothiol-formylating)
   formaldehyde + Mycothiol + NAD+ <=> H+ + NADH + S-Formylmycothiol  (cytosol)
   Genes: WP_000799956.1 or ECBCE002MS12_RS05360 or WP_001289162.1

10. 5,6-dihydro-5-fluorouracil amidohydrolase
   5,6-Dihydro-5-fluorouracil + H2O <=> alpha-Fluoro-beta-ureidopropionic acid + H+  (cytosol)
   Genes: ECBCE002MS12_RS22715 or ECBCE002MS12_RS0122995 or ECBCE002MS12_RS18030 or ECBCE002MS12_RS22575

11. 5-deoxy-5-fluorocytidine aminohydrolase
   5-Deoxy-5-fluorocytidine + H2O + H+ <=> 5-Deoxy-5-fluorouridine + Ammonium  (cytosol)
   Genes: ECBCE002MS12_RS19490

12. N-Formimino-L-aspartate iminohydrolase
   H2O + N-Formimino-L-aspartate <=> N-Formyl-L-aspartate + Ammonium  (cytosol)
   Genes: ECBCE002MS12_RS19555

13. ATP:5-fluorodeoxyuridine 5-phosphotransferase
   5-Fluorodeoxyuridine + ATP <=> 5-Fluorodeoxyuridine monophosphate + ADP  (cytosol)
   Genes: WP_001173673.1

14. ATP:5-fluorouridine 5-phosphotransferase
   5-Fluorouridine + ATP <=> 5-Fluorouridine monophosphate + ADP  (cytosol)
   Genes: WP_000808376.1 or ECBCE002MS12_RS08275

15. 5-fluorouridine monophosphate:diphosphate phospho-alpha-D-ribosyl-transferase
   5-Fluorouracil + H+ + 5-Phospho-alpha-D-ribose 1-diphosphate <=> 5-Fluorouridine monophosphate + Diphosphate  (cytosol)
   Genes: ECBCE002MS12_RS11160 or WP_001461281.1

16. ATP:guanidinoethyyl-methyl-phosphate phosphotransferase
   ATP + Guanidinoethyl methyl phosphate <=> ADP + H+ + N-Phosphoguanidinoethyl methyl phosphate  (cytosol)
   Genes: ECBCE002MS12_RS09755

17. 4-Hydroxybenzoylformate carboxy-lyase
   4-Hydroxybenzoylformate + H+ <=> 4-Hydroxybenzaldehyde (iJN746) + CO2  (cytosol)
   Genes: ECBCE002MS12_RS01055

18. Trichloroethanol:NAD+ Oxidoreductase, EC 1.1.1.1
   Chloral Hydrate + H+ + NADH => Trichloroethanol + H2O + NAD+  (cytosol)
   Genes: WP_000737334.1 or ECBCE002MS12_RS20405 or ECBCE002MS12_RS04270 or WP_001443420.1 or ECBCE002MS12_RS04725 or WP_001349988.1 or ECBCE002MS12_RS01105 or ECBCE002MS12_RS15875

19. 4-Hydroxymethylsalicylaldehyde: NAD+ Oxidoreductase
   2-Hydroxy-4-hydroxymethyl-benzaldehyde + H2O + NAD+ <=> 4-Hydroxymethylsalicylate + 2 H+ + NADH  (cytosol)
   Genes: WP_001289162.1 or ECBCE002MS12_RS05360 or WP_000799956.1

20. 1-Hydroxy-2-naphthaldehyde: NAD+ Oxidoreductase
   1-Hydroxy-2-naphthaldehyde + H2O + NAD+ <=> 1-Hydroxy-2-naphthoate + 2 H+ + NADH  (cytosol)
   Genes: WP_000799956.1 or ECBCE002MS12_RS05360 or WP_001289162.1

21. 2-hydroxy-6-oxocyclohexane-1-carbonyl-CoA hydrolase (decyclizing)
   6-Oxo-2-hydroxycyclohexane-1-carboxyl-CoA + H2O <=> 3-Hydroxypimelyl-CoA + H+  (cytosol)
   Genes: ECBCE002MS12_RS11885 or ECBCE002MS12_RS20265

22. 4-hydroxy-5-phenyltetrahydro-1,3-oxazin-2-one:NAD+ oxidoreductase
   4-Hydroxy-5-phenyltetrahydro-1,3-oxazin-2-one + NAD+ <=> 5-Phenyl-1,3-oxazinane-2,4-dione + H+ + NADH  (cytosol)
   Genes: ECBCE002MS12_RS15875 or ECBCE002MS12_RS01105 or WP_001349988.1 or ECBCE002MS12_RS04725 or WP_001443420.1 or ECBCE002MS12_RS04270 or ECBCE002MS12_RS20405 or WP_000737334.1

23. 3-Isopropylbut-3-enoyl-CoA thioesterase
   3-Isopropylbut-3-enoyl-CoA + H2O <=> 3-Isopropylbut-3-enoic acid + CoA + 2 H+  (cytosol)
   Genes: ECBCE002MS12_RS11885 or ECBCE002MS12_RS20265

24. 2-Ketocyclohexane-1-carboxyl-CoA Hydrolase
   2-Oxocyclohexane-1-carbonyl-CoA + H2O <=> 2 H+ + Pimeloyl-CoA  (cytosol)
   Genes: ECBCE002MS12_RS11885 or ECBCE002MS12_RS20265

25. ATP:5-methyldeoxycytidine-5-phosphate phosphotransferase
   ATP + Deoxy-5-methylcytidylate <=> 5-Methyldeoxycytidine diphosphate + ADP  (cytosol)
   Genes: WP_000224573.1

26. 3-Methylsalicylaldehyde: NAD+ Oxidoreductase
   H2O + 2-Hydroxy-3-methylbenzaldehyde + NAD+ <=> 3-Methylsalicylate + 2 H+ + NADH  (cytosol)
   Genes: WP_001289162.1 or WP_000799956.1 or ECBCE002MS12_RS05360

27. 1-Naphthaldehyde: NAD+ Oxidoreductase
   1-Naphthaldehyde + H2O + NAD+ <=> alpha-Naphthoic acid + 2 H+ + NADH  (cytosol)
   Genes: WP_000799956.1 or ECBCE002MS12_RS05360 or WP_001289162.1

28. 2-Naphthaldehyde: NAD+ Oxidoreductase
   2-Naphthaldehyde + H2O + NAD+ <=> beta-Naphthoic acid + 2 H+ + NADH  (cytosol)
   Genes: WP_001289162.1 or WP_000799956.1 or ECBCE002MS12_RS05360

29. Penicillin hydrolase
   H2O + Penicillin <=> H+ + Penicilloic acid  (cytosol)
   Genes: ECBCE002MS12_RS22715 or ECBCE002MS12_RS0122995 or ECBCE002MS12_RS18030 or ECBCE002MS12_RS22575

30. Penicillin G Hydrolase
   H2O + Penicillin G => Benzylpenicilloic acid + H+  (cytosol)
   Genes: ECBCE002MS12_RS22575 or ECBCE002MS12_RS18030 or ECBCE002MS12_RS22715 or ECBCE002MS12_RS0122995

31. 2-phenyl-1,3-propanediol monocarbamate:NAD+ oxidoreductase
   2-Phenyl-1,3-propanediol monocarbamate + NAD+ <=> 3-Carbamoyl-2-phenylpropionaldehyde + H+ + NADH  (cytosol)
   Genes: WP_001349988.1 or ECBCE002MS12_RS01105 or ECBCE002MS12_RS15875 or ECBCE002MS12_RS20405 or WP_000737334.1 or ECBCE002MS12_RS04725 or WP_001443420.1 or ECBCE002MS12_RS04270

32. trans-3-Chloro-2-propene-1-ol:NAD+ oxidoreductase
   NAD+ + trans-3-Chloro-2-propene-1-ol <=> H+ + NADH + trans-3-Chloroallyl aldehyde  (cytosol)
   Genes: ECBCE002MS12_RS04270 or ECBCE002MS12_RS04725 or WP_001443420.1 or WP_000737334.1 or ECBCE002MS12_RS20405 or ECBCE002MS12_RS15875 or WP_001349988.1 or ECBCE002MS12_RS01105

33. 6-thioinosine 5-monophosphate:NAD+ oxidoreductase
   6-Thioinosine 5-monophosphate + H2O + NAD+ <=> 6-Thioxanthine 5-monophosphate + H+ + NADH  (cytosol)
   Genes: WP_001299507.1

34. ATP:viomycin O-phosphotransferase
   ATP + Viomycin <=> ADP + H+ + O-Phosphoviomycin  (cytosol)
   Genes: WP_001472712.1 or ECBCE002MS12_RS02060

Genes: WP_001283499.1, ECBCE002MS12_RS10680, WP_000737334.1, ECBCE002MS12_RS20405, ECBCE002MS12_RS04270, ECBCE002MS12_RS04725, WP_001443420.1, ECBCE002MS12_RS01105, WP_001349988.1, ECBCE002MS12_RS15875, WP_001289162.1, WP_000799956.1, ECBCE002MS12_RS05360, ECBCE002MS12_RS09395, WP_001094498.1, WP_000187897.1, ECBCE002MS12_RS04800, ECBCE002MS12_RS03200, ECBCE002MS12_RS06880, WP_001701718.1, ECBCE002MS12_RS22715, ECBCE002MS12_RS0122995, ECBCE002MS12_RS18030, ECBCE002MS12_RS22575, ECBCE002MS12_RS19490, ECBCE002MS12_RS19555, WP_001173673.1, WP_000808376.1, ECBCE002MS12_RS08275, ECBCE002MS12_RS11160, WP_001461281.1, ECBCE002MS12_RS09755, ECBCE002MS12_RS01055, ECBCE002MS12_RS20285, WP_001013499.1, ECBCE002MS12_RS11885, ECBCE002MS12_RS20265, WP_000224573.1, WP_001299507.1, WP_001472712.1, ECBCE002MS12_RS02060

Subsystem: Xenobiotics metabolism